SRR9220490.asm1 (Gibbons-Lab/2021_microbiome_course_data): 4 hydroxyphenylacetate catabolism
Organism: an organism or community that the file does not name
11 reactions and 9 genes.
The model file names no subsystems; reactions are grouped by the subsystem or pathway that their identifiers have in BiGG, VMH, KEGG or MetaCyc, so a group may be only a fragment of its pathway.

1. 4 hydroxyphenylacetate 3 monooxygenase FADH2 (4HOXPACMOF), EC 1.14.14.9
   4-Hydroxyphenylacetate + FADH2 + O2 => 3-4-Dihydroxyphenylacetate + FAD + H2O  (cytosol)
   Genes: k141_0_176

2. 3 4 dihydroxyphenylacetate 2 3 dioxygenase (DHPDO), EC 1.13.11.15
   3-4-Dihydroxyphenylacetate + O2 => 2-Hydroxy-5-carboxymethylmuconate-Semialdehyde + H+  (cytosol)
   Genes: k141_0_182

3. 4 carboxy 2 hydroxymuconate 6 semialdehyde dehydrogenase (CMCMSAD), EC 1.1.1.312, 1.2.1.60
   2-Hydroxy-5-carboxymethylmuconate-Semialdehyde + H2O + NAD+ => 5-Carboxymethyl-2-hydroxymuconate + 2 H+ + NADH  (cytosol)
   Genes: k141_0_183

4. 5 carboxymethyl 2 hydroxymuconate delta isomerase (CMHMI), EC 5.3.3.10
   5-Carboxymethyl-2-hydroxymuconate => 5-Carboxy-2-oxohept-3-enedioate  (cytosol)
   Genes: k141_0_181

5. 5 carboxy 2 oxohept 3 enedioate decarboxylation (OPTCCL)
   5-Carboxy-2-oxohept-3-enedioate + H+ => 2-Hydroxyhepta-2-4-dienedioate + CO2  (cytosol)
   Genes: k141_0_184

6. 2hh24dd hydratase (2HH24DDH)
   2-Hydroxyhepta-2-4-dienedioate + H2O => 4-Hydroxy-2-ketopimelate  (cytosol)
   Genes: k141_0_180

7. 4h2kpi Lyase (4H2KPILY), EC 4.1.2.52
   4-Hydroxy-2-ketopimelate => Pyruvate + Succinic semialdehyde  (cytosol)
   Genes: k141_0_179

8. 4 hydroxyphenylacetate 3 monooxygenase FADH2 (4HOXPACMOF_1), EC 1.14.14.9
   4 Hydroxyphenylacetic acid C8H8O3 + FADH2 + O2 => 3-4-Dihydroxyphenylacetate + FAD + H2O  (cytosol)
   Genes: k141_0_176

9. 3 4 dihydroxyphenylacetate 2 3 dioxygenase (34DHPACDO), EC 1.13.11.15
   3-4-Dihydroxyphenylacetate + O2 => 2-Hydroxy-5-carboxymethylmuconate-Semialdehyde + H+  (cytosol)
   Genes: k141_0_182

10. 4 hydroxyphenylacetate 3 monooxygenase nadh (4HOXPACMON), EC 1.14.14.9
   4 Hydroxyphenylacetic acid C8H8O3 + H+ + NADH + O2 => 3-4-Dihydroxyphenylacetate + H2O + NAD+  (cytosol)
   Genes: k141_0_175 or k141_0_176

11. 4 hydroxyphenylacetate 3 monooxygenase nadh (HPA3MO), EC 1.14.14.9
   4-Hydroxyphenylacetate + H+ + NADH + O2 => 3-4-Dihydroxyphenylacetate + H2O + NAD+  (cytosol)
   Genes: k141_0_175 or k141_0_176 or k141_38_38 or (k141_0_175 and k141_0_176)

Genes: k141_0_180, k141_0_182, k141_0_179, k141_0_176, k141_0_175, k141_0_183, k141_0_181, k141_38_38, k141_0_184